1352.8996 (emmamglass/PATHGENN): Galactose metabolism
Organism: Enterococcus faecium
24 reactions and 38 genes.
The model file names no subsystems; reactions are grouped by the subsystem or pathway that their identifiers have in BiGG, VMH, KEGG or MetaCyc, so a group may be only a fragment of its pathway.
The model names genes by KEGG entries, such as eft:M395_00605. These are probably homologs, not this organism's own genes.

1. Protein-N(pai)-phosphohistidine:sugar N(pai)-phosphotransferase (rxn15459_c), EC 2.7.1.69
   beta-Lactose + Protein N-pros-phosphohistidine <=> Lactose-6-phosphate + Protein histidine  (cytosol)
   Genes: eft:M395_00605 or eat:EAT1b_1051 or srat:FY406_10210 or laca:LAC1533_0055 or sst:SSUST3_1068 or suh:SAMSHR1132_20220 or efu:HMPREF0351_10031 or efc:EFAU004_00040 or str:Sterm_3458 or lalw:BTM29_01680 or efc:EFAU004_00041

2. Lactose 6-phosphate 6-phosphogalactohydrolase (rxn02332_c), EC 3.2.1.85
   H2O + Lactose-6-phosphate <=> 6-Phospho-D-galactose + beta-D-Glucose  (cytosol)
   Genes: efc:EFAU004_00039

3. Protein-N(pai)-phosphohistidine:sugar N(pai)-phosphotransferase (rxn06934_c), EC 2.7.1.69
   Dulcose + Protein N-pros-phosphohistidine <=> Galactitol 1-phosphate + Protein histidine  (cytosol)
   Genes: efc:EFAU004_01258 or efc:EFAU004_01257 or has:Halsa_0653

4. Protein-N(pai)-phosphohistidine:N-Acetyl-D-galactosamine N(pai)-phosphotransferase (rxn15728_c), EC 2.7.1.69
   N-Acetyl-beta-D-galactosamine + Protein N-pros-phosphohistidine <=> N-Acetyl-D-galactosamine 6-phosphate + Protein histidine  (cytosol)
   Genes: fmo:C4N19_04685

5. 4-epimerase (rxn38829_c), EC 5.1.3.2
   UDP-glucose <=> UDP-galactose  (cytosol)
   Genes: efc:EFAU004_01744 or efau:EFAU085_00967

6. UDPglucose:alpha-D-galactose-1-phosphate uridylyltransferase (rxn00701_c), EC 2.7.7.12
   UDP-glucose + D-Galactose 1-phosphate <=> UDP-galactose + Glucose-1-phosphate  (cytosol)
   Genes: efc:EFAU004_01743

7. Galactosylglycerol Galactohydrolase (rxn34772_c), EC 3.2.1.22
   Galactosylglycerol + H2O <=> Glycerol + Galactose  (cytosol)
   Genes: ecas:ECBG_00456 or efc:EFAU004_01585 or ega:AL523_15930

8. Manninotriose Galactohydrolase (rxn34778_c), EC 3.2.1.22
   Manninotriose + H2O <=> Galactose + Melibiose  (cytosol)
   Genes: ecas:ECBG_00456 or efc:EFAU004_01585 or ega:AL523_15930

9. Melibiitol Galactohydrolase (rxn34777_c), EC 3.2.1.22
   Melibiitol + H2O <=> Sorbitol + Galactose  (cytosol)
   Genes: ecas:ECBG_00456 or efc:EFAU004_01585 or ega:AL523_15930

10. Epimelibiose Galactohydrolase (rxn34769_c), EC 3.2.1.22
   Epimelibiose + H2O <=> D-Mannose + Galactose  (cytosol)
   Genes: ecas:ECBG_00456 or efc:EFAU004_01585 or ega:AL523_15930

11. 3-O-Alpha-D-Galactosyl-1D-Myo-Inositol Galactohydrolase (rxn34779_c), EC 3.2.1.22
   Galactinol + H2O <=> Galactose + L-Inositol  (cytosol)
   Genes: ecas:ECBG_00456 or efc:EFAU004_01585 or ega:AL523_15930

12. ATP:D-galactose 1-phosphotransferase (rxn34770_c), EC 2.7.1.6
   ATP + Galactose <=> D-Galactose 1-phosphate + ADP + H+  (cytosol)
   Genes: efc:EFAU004_00481

13. Melibiose Galactohydrolase (rxn15139_c), EC 3.2.1.22
   Melibiose + H2O <=> alpha-D-Galactose + ALPHA-D-GLUCOSE  (cytosol)
   Genes: ecas:ECBG_00456 or efc:EFAU004_01585 or ega:AL523_15930

14. R06070 (rxn38342_c), EC 3.2.1.-, 3.2.1.22
   Melitose + H2O <=> Sucrose + alpha-D-Galactose  (cytosol)
   Genes: ecas:ECBG_00456 or efc:EFAU004_01585 or ega:AL523_15930

15. Sucrose Alpha-Glucohydrolase (rxn33488_c), EC 3.2.1.10, 3.2.1.20, 3.2.1.26
   H2O + Sucrose <=> D-Fructose + ALPHA-D-GLUCOSE  (cytosol)
   Genes: cbe:Cbei_0735 or efc:EFAU004_01838 or lmoa:LMOATCC19117_0265 or efc:EFAU004_01829 or efau:EFAU085_01431

16. Stachyose Fructohydrolase (rxn33560_c), EC 3.2.1.26
   H2O + Stachyose <=> D-Fructose + Manninotriose  (cytosol)
   Genes: efc:EFAU004_01838 or efc:EFAU004_01829

17. Raffinose Fructohydrolase (rxn31954_c), EC 3.2.1.26
   H2O + Melitose <=> D-Fructose + Melibiose  (cytosol)
   Genes: efc:EFAU004_01838 or efc:EFAU004_01829

18. Lactose galactohydrolase (rxn35560_c), EC 3.2.1.108
   H2O + beta-Lactose <=> beta D-Galactose + ALPHA-D-GLUCOSE  (cytosol)
   Genes: pmw:B2K_29645 or efc:EFAU004_01583 or fmg:HYN48_03960 or efau:EFAU085_01667 or efu:HMPREF0351_12989

19. R03634 (rxn38341_c), EC 3.2.1.22
   Stachyose + H2O <=> Melitose + alpha-D-Galactose  (cytosol)
   Genes: ecas:ECBG_00456 or efc:EFAU004_01585 or ega:AL523_15930

20. ATP:D-tagatose-6-phosphate 1-phosphotransferase (rxn33087_c), EC 2.7.1.11, 2.7.1.144, 2.7.1.56
   D-Tagatose 6-phosphate + ATP <=> ADP + H+ + D-Tagatose 1,6-biphosphate  (cytosol)
   Genes: efc:EFAU004_01946 or efc:EFAU004_01292

21. D-Tagatose 1,6-Bisphosphate D-Glyceraldehyde-3-Phosphate-Lyase (Glycerone-Phosphate-Forming) (rxn00787_c), EC 4.1.2.40
   D-Tagatose 1,6-biphosphate <=> Glycerone-phosphate + Glyceraldehyde3-phosphate  (cytosol)
   Genes: efc:EFAU004_01950 or sus:Acid_1436 or efc:EFAU004_01947

22. CTP:D-Tagatose 6-phosphate 1-phosphotransferase (rxn32803_c), EC 2.7.1.11
   CTP + D-Tagatose 6-phosphate <=> H+ + CDP + D-Tagatose 1,6-biphosphate  (cytosol)
   Genes: efc:EFAU004_01292

23. ITP:D-Tagatose 6-phosphate 1-phosphotransferase (rxn32571_c), EC 2.7.1.11
   ITP + D-Tagatose 6-phosphate <=> H+ + IDP + D-Tagatose 1,6-biphosphate  (cytosol)
   Genes: efc:EFAU004_01292

24. UTP:D-Tagatose 6-phosphate 1-phosphotransferase (rxn32492_c), EC 2.7.1.11
   UTP + D-Tagatose 6-phosphate <=> UDP + H+ + D-Tagatose 1,6-biphosphate  (cytosol)
   Genes: efc:EFAU004_01292

Genes: eft:M395_00605, eat:EAT1b_1051, srat:FY406_10210, laca:LAC1533_0055, sst:SSUST3_1068, suh:SAMSHR1132_20220, efu:HMPREF0351_10031, efc:EFAU004_00040, str:Sterm_3458, lalw:BTM29_01680, efc:EFAU004_00041, efc:EFAU004_01744, efau:EFAU085_00967, efc:EFAU004_01950, sus:Acid_1436, efc:EFAU004_01947, ecas:ECBG_00456, efc:EFAU004_01585, ega:AL523_15930, pmw:B2K_29645, efc:EFAU004_01583, fmg:HYN48_03960, efau:EFAU085_01667, efu:HMPREF0351_12989, efc:EFAU004_01258, efc:EFAU004_01257, has:Halsa_0653, cbe:Cbei_0735, efc:EFAU004_01838, lmoa:LMOATCC19117_0265, efc:EFAU004_01829, efau:EFAU085_01431, efc:EFAU004_01946, efc:EFAU004_01292, efc:EFAU004_00481, efc:EFAU004_01743, fmo:C4N19_04685, efc:EFAU004_00039